Methane metabolism - Candidate division TM6 bacterium GW2011_GWF2_28_16
KEGG pathway tmg00680
Organism: Candidate division TM6 bacterium GW2011_GWF2_28_16 (Prokaryotes > Bacteria > Bacteria incertae sedis > Bacteria candidate phyla)
Genes are placed on KEGG's reference pathway by orthology. The organism may not use every step.
Only part of this genome's gene assignments is listed here.
Class: Metabolism > Energy metabolism

## Reactions
- Glycine => L-Serine. 5,10-Methylenetetrahydrofolate + Glycine + H2O <=> Tetrahydrofolate + L-Serine (R00945, EC 2.1.2.1). Catalysed by glycine hydroxymethyltransferase: glyA (US01_C0001G0786).
- 2-Phospho-D-glycerate <=> Phosphoenolpyruvate. 2-Phospho-D-glycerate <=> Phosphoenolpyruvate + H2O (R00658, EC 4.2.1.11). Catalysed by enolase 1/2/3: US01_C0001G0614, US01_C0001G0631.
- Glycerone phosphate <=> D-Fructose 1,6-bisphosphate. D-Fructose 1,6-bisphosphate <=> Glycerone phosphate + D-Glyceraldehyde 3-phosphate (R01068, EC 4.1.2.13). Catalysed by fructose-bisphosphate aldolase, class I: US01_C0001G0432.
- L-Serine => 5,10-Methylenetetrahydromethanopterin. L-Serine + 5,6,7,8-Tetrahydromethanopterin <=> 5,10-Methylenetetrahydromethanopterin + Glycine + H2O (R09099, EC 2.1.2.1). Catalysed by glycine hydroxymethyltransferase: glyA.
- 2-Phospho-D-glycerate <=> 3-Phospho-D-glycerate (R01518, EC 5.4.2.12). Catalysed by 2,3-bisphosphoglycerate-independent phosphoglycerate mutase: gpmI (US01_C0001G0630).
